One subsystem of output_orthofinder_from_HS (PaulineGHG/aucomana), a genome-scale metabolic model of an organism or community that the file does not name: 3 reactions and 2 genes.

- H+ + H2O + 2'-deoxyadenosine => ammonium + 2'-deoxyinosine in the cytosol. adenosine deaminase, encoded by c2015.
- 2'-deoxyinosine + phosphate <=> hypoxanthine + 2-deoxy-α-D-ribose 1-phosphate in the cytosol. purine nucleoside phosphorylase, encoded by c5468.
- 2'-deoxyguanosine + phosphate <=> guanine + 2-deoxy-α-D-ribose 1-phosphate in the cytosol. purine nucleoside phosphorylase, encoded by c5468.

Genes: c2015, c5468

Subsystem: purine deoxyribonucleosides degradation II